Glycerolipid metabolism in Bacteroidales bacterium UBA1217
Subsystem of 1950396.0 (lanl/friendlyNets), a genome-scale metabolic model of Bacteroidales bacterium UBA1217. It holds 3 reactions and 6 genes.
The model file names no subsystems; reactions are grouped by the subsystem or pathway that their identifiers have in BiGG, VMH, KEGG or MetaCyc, so a group may be only a fragment of its pathway.

1. ATP:glycerol 3-phosphotransferase, EC 2.7.1.30
   ATP + Glycerol -> ADP + H+ + Glycerol-3-phosphate  (cytosol)
   Genes: MDA3823571.1

2. Glycerol:NAD+ oxidoreductase, EC 1.1.1.-, 1.1.1.1, 1.1.1.21
   NAD + Glycerol <-> NADH + H+ + D-Glyceraldehyde  (cytosol)
   Genes: MDA3821900.1 or MDA3821302.1 or MDA3823332.1 or MDA3824282.1

3. D-Glyceraldehyde:NAD+ oxidoreductase, EC 1.2.1.3
   H2O + NAD + D-Glyceraldehyde -> Glycerate + NADH + 2 H+  (cytosol)
   Genes: MDA3824290.1

Genes: MDA3823571.1, MDA3821900.1, MDA3821302.1, MDA3823332.1, MDA3824282.1, MDA3824290.1